One subsystem of 2702.487 (emmamglass/bacterialvaginosis_interactions), a genome-scale metabolic model of Gardnerella vaginalis: 16 reactions and 15 genes.
The model file names no subsystems; reactions are grouped by the subsystem or pathway that their identifiers have in BiGG, VMH, KEGG or MetaCyc, so a group may be only a fragment of its pathway.
Identifiers like gva:HMPREF0424_0380 are KEGG genes, often of other species, which seem to stand in for this genome's matching genes.

1. ATP:shikimate 3-phosphotransferase, EC 2.7.1.71
   Shikimate + ATP <=> 3-phosphoshikimate + ADP + H+  (cytosol)
   Genes: gva:HMPREF0424_0380

2. 3-Phosphoshikimate 1-Carboxyvinyltransferase, EC 2.5.1.19
   Phosphoenolpyruvate + 3-phosphoshikimate => 5-O--1-Carboxyvinyl-3-phosphoshikimate + Phosphate  (cytosol)
   Genes: gva:HMPREF0424_0622

3. Chorismate Synthase, EC 4.2.3.5
   5-O--1-Carboxyvinyl-3-phosphoshikimate => Phosphate + Chorismate  (cytosol)
   Genes: gva:HMPREF0424_0379

4. Chorismate Mutase, EC 5.4.99.5
   Chorismate => Prephenate  (cytosol)
   Genes: gva:HMPREF0424_0113 or gva:HMPREF0424_0482 or jar:G7057_06415

5. Prephenate Dehydratase, EC 4.2.1.51, 4.2.1.91
   Prephenate + H+ => Phenylpyruvate + H2O + CO2  (cytosol)
   Genes: vfi:VF_1270 or gva:HMPREF0424_0482 or bbay:A4V04_08065

6. Prephenate Dehydrogenase, EC 1.3.1.12
   NAD + Prephenate => p-hydroxyphenylpyruvate + NADH + CO2  (cytosol)
   Genes: gva:HMPREF0424_0483

7. L-Arogenate hydro-lyase (decarboxylating), EC 4.2.1.51, 4.2.1.91
   Pretyrosine + H+ => L-Phenylalanine + H2O + CO2  (cytosol)
   Genes: vfi:VF_1270 or gva:HMPREF0424_0482 or bbay:A4V04_08065

8. Shikimate 5-Dehydrogenase, EC 1.1.1.25, 1.1.1.282
   NADP + Shikimate <=> NADPH + H+ + 3-Dehydroshikimate  (cytosol)
   Genes: ptp:RCA23_c30470 or gva:HMPREF0424_0911

9. 3-DEHYDROQUINATE-DEHYDRATASE-RXN, EC 4.2.1.10
   5-Dehydroquinate <=> H2O + 3-Dehydroshikimate  (cytosol)
   Genes: gva:HMPREF0424_0381

10. Dahpsyn-Rxn.N, EC 2.5.1.54, 4.1.2.15
   H2O + Phosphoenolpyruvate + D-Erythrose4-phosphate => Phosphate + DAHP  (cytosol)
   Genes: gva:HMPREF0424_0218

11. 3-Dehydroquinate-Synthase-Rxn.D, EC 4.2.3.4
   DAHP => Phosphate + 5-Dehydroquinate  (cytosol)
   Genes: gva:HMPREF0424_0380

12. ANPRT, EC 2.4.2.18
   Anthranilate + PRPP => N-5-phosphoribosyl-anthranilate + PPi + H+  (cytosol)
   Genes: daa:AKL17_1428

13. N-(5-Phospho-beta-D-ribosyl)anthranilate ketol-isomerase, EC 5.3.1.24
   N-5-phosphoribosyl-anthranilate <=> 1-(2-carboxyphenylamino)-1-deoxyribulose 5-phosphate  (cytosol)

14. 1-(2-Carboxyphenylamino)-1-Deoxy-D-Ribulose-5-Phosphate Carboxy-Lyase(Cyclizing), EC 4.1.1.48
   1-(2-carboxyphenylamino)-1-deoxyribulose 5-phosphate + H+ => H2O + CO2 + Indoleglycerol phosphate  (cytosol)

15. (1S,2R)-1-C-(Indol-3-Yl)Glycerol 3-Phosphate D-Glyceraldehyde-3-Phosphate-Lyase, EC 4.1.2.8, 4.2.1.20
   Indoleglycerol phosphate <=> Glyceraldehyde3-phosphate + indol  (cytosol)
   Genes: gva:HMPREF0424_1349

16. L-Serine hydro-lyase (adding indoleglycerol-phosphate), EC 4.2.1.122, 4.2.1.20
   L-Serine + indol => L-Tryptophan + H2O  (cytosol)
   Genes: gva:HMPREF0424_1349

Subsystem: Phenylalanine, tyrosine and tryptophan biosynthesis